One subsystem of HS (PaulineGHG/aucomana), a genome-scale metabolic model of an organism or community that the file does not name: 4 reactions and 3 genes.

1. lipid A biosynthesis lauroyl acyltransferase
   a dodecanoyl-[acp] + α-Kdo-(2->4)-α-Kdo-(2->6)-lipid IVA (E. coli) => α-Kdo-(2->4)-α-Kdo-(2->6)-(lauroyl)-lipid IVA (E. coli) + a soluble [acyl-carrier protein]  (cytosol)
   Genes: EcHS_A1177

2. lipid A biosynthesis (KDO)2-(lauroyl)-lipid IVA acyltransferase
   a myristoyl-[acp] + α-Kdo-(2->4)-α-Kdo-(2->6)-(lauroyl)-lipid IVA (E. coli) => α-D-Kdo-(2→4)-α-D-Kdo-(2→6)-lipid A (E. coli) + a soluble [acyl-carrier protein]  (cytosol)
   Genes: EcHS_A1948

3. palmitoleoyl ACP-dependent acyltransferase
   a palmitoleoyl-[acp] + α-Kdo-(2->4)-α-Kdo-(2->6)-lipid IVA (E. coli) => a soluble [acyl-carrier protein] + Kdo2-(palmitoleoyl)-lipid IVA  (cytosol)
   Genes: EcHS_A2514

4. lipid A biosynthesis (KDO)2-(lauroyl)-lipid IVA acyltransferase
   a myristoyl-[acp] + Kdo2-(palmitoleoyl)-lipid IVA => (Kdo)2-lipid A, cold adapted + a soluble [acyl-carrier protein]  (cytosol)
   Genes: EcHS_A1948

Genes: EcHS_A1177, EcHS_A1948, EcHS_A2514

Subsystem: superpathway of (Kdo)2-lipid A biosynthesis